One subsystem of Generated by homology with MetaCyc database (JunGeng/Microbiota-D3), a genome-scale metabolic model of Streptococcus sp. oral taxon 071 str. 73H25AP: 4 reactions and 5 genes.

1. acetyl-CoA C-acetyltransferase;acetoacetyl-CoA thiolase;acetyl-CoA acetyltransferase;acetoacetyl-CoA beta-ketothiolase, EC 2.3.1.9
   2 acetyl-CoA <-> acetoacetyl-CoA + CoA  (system)
   Genes: WP_000656060.1 or WP_000831269.1

2. (S)-3-hydroxybutyryl-CoA dehydrogenase;hydroxybutyryl-coA dehydrogenase;(S)-3-hydroxybutanoyl-CoA dehydrogeanse, EC 1.1.1.35
   NAD+ + (S)-3-hydroxybutanoyl-CoA <-> acetoacetyl-CoA + NADH + H+  (system)
   Genes: WP_025168538.1

3. butyryl-CoA dehydrogenase;butanoyl-CoA dehydrogenase, EC 1.3.8.1
   butanoyl-CoA + ETF-Oxidized + H+ <-> crotonyl-CoA + ETF-Reduced  (system)
   Genes: WP_000221880.1
   Evidence: PMID 13130521, 13319294, 13130522, 7601336

4. crotonyl-CoA hydratase;(S)-3-hydroxybutanoyl-CoA hydratase;crotonase;(S)-3-hydroxybutanoyl-CoA hydro-lyase (crotonoyl-CoA-forming);3-hydroxybutyryl-CoA dehydratase, EC 4.2.1.150
   (S)-3-hydroxybutanoyl-CoA <-> crotonyl-CoA + H2O  (system)
   Genes: WP_000048044.1

Genes: WP_000656060.1, WP_000831269.1, WP_000221880.1, WP_000048044.1, WP_025168538.1

Subsystem: L-glutamate degradation V (via hydroxyglutarate)